Oscillatoria_formosa_PCC_6407_net_KBase_model (jackmeersman/ComputationalBiologyResearch): Primary bile acid biosynthesis
Organism: Kamptonema formosum PCC 6407
4 reactions and 3 genes.
The model file names no subsystems; reactions are grouped by the subsystem or pathway that their identifiers have in BiGG, VMH, KEGG or MetaCyc, so a group may be only a fragment of its pathway.

reaction | equation | compartment | EC | gene rule | PMID
chenodeoxycholoyltaurine amidohydrolase | H2O + Taurochenodeoxycholate <-> Taurine + Chenodiol | cytosol_0 | 3.5.1.24, 3.5.1.74 | kb|g.32187.CDS.6171 or kb|g.32187.CDS.6073 or kb|g.32187.CDS.672 | -
Taurocholate amidohydrolase | H2O + Taurocholate <-> Taurine + Cholate | cytosol_0 | 3.5.1.24 | kb|g.32187.CDS.672 or kb|g.32187.CDS.6073 or kb|g.32187.CDS.6171 | -
Glycocholate amidohydrolase | H2O + Glycocholate <-> Glycine + Cholate | cytosol_0 | 3.5.1.24 | kb|g.32187.CDS.672 or kb|g.32187.CDS.6073 or kb|g.32187.CDS.6171 | -
Glycochenodeoxycholate amidohydrolase | H2O + Glycochenodeoxycholate <-> Glycine + Chenodiol | cytosol_0 | 3.5.1.24 | kb|g.32187.CDS.6073 or kb|g.32187.CDS.6171 or kb|g.32187.CDS.672 | -